# beta-Lactam resistance - Mycobacterium tuberculosis 7199-99
KEGG pathway mtub01501
Organism: Mycobacterium tuberculosis 7199-99 (Prokaryotes > Bacteria > Actinomycetota > Mycobacterium)
Derived from the reference map by orthology, which does not show that the pathway is active here.
Only part of this genome's gene assignments is listed here.
Class: Human Diseases > Drug resistance: antimicrobial

Interactions and regulation (reference wiring, genes placed by orthology)
* Key: -> activation, -| inhibition, => induced expression, =| repressed expression, --- binding, -+- dissociation, ..> indirect effect, -/- lost interaction, ... state change.
* MT7199_2099 [penP] -| beta-Lactam antibiotics
* beta-Lactam antibiotics -| MT7199_2195 [ftsI]
* beta-Lactam antibiotics -> dppB group (dppB, dppC, dppD, MT7199_3729 [oppA]) (indirect effect)
* beta-Lactam antibiotics -> MT7199_1871 [blaR1]
* dppB group -> MT7199_0242 [nagZ] (indirect effect)

Genes
* MT7199_0242: putative CONSERVED LIPOprotein LPQI [K01207; EC 3.2.1.52]
* MT7199_1871: putative protein protein [K02172]
* MT7199_2195: putative penicillin-binding membrane protein pbpB [K03587; EC 3.4.16.4]
* dppD (MT7199_3726): putative DIPEPTIDE-TRANSPORT ATP-BINDING protein ABC TRANSPORTER DPPD [K10823, K15583]
* MT7199_3729: putative PERIPLASMIC DIPEPTIDE-BINDING LIPOprotein DPPA [K15580]
* dppB (MT7199_3728): putative DIPEPTIDE-TRANSPORT INTEGRAL MEMBRANE protein ABC TRANSPORTER DPPB [K15581]
* dppC (MT7199_3727): putative DIPEPTIDE-TRANSPORT INTEGRAL MEMBRANE protein ABC TRANSPORTER DPPC [K15582]
* MT7199_2099: CLASS A BETA-LACTAMASE BLAC [K17836; EC 3.5.2.6]

Modules complete in this genome
* beta-Lactam resistance, Bla system (M00627)
